Transport, extracellular in an organism or community that the file does not name
Subsystem of lane122s000519_bin.3.s (franciscozorrilla/soil_auxo), a genome-scale metabolic model of an organism or community that the file does not name. It holds 17 reactions and 17 genes.
The model file names no subsystems; reactions are grouped by the subsystem or pathway that their identifiers have in BiGG, VMH, KEGG or MetaCyc, so a group may be only a fragment of its pathway.

1. L arabinitol transport via passive diffusion
   L Arabinitol [extracellular space] <-> L Arabinitol [cytosol]
   MetaNetX MNXR95190

2. Acetaldehyde reversible transport
   Acetaldehyde [extracellular space] <-> Acetaldehyde [cytosol]
   Genes: none (spontaneous)
   MetaNetX MNXR95212

3. Transport of N-Acetyl-L-Glutamate, Diffusion
   N-Acetyl-L-glutamate [cytosol] <-> N-Acetyl-L-glutamate [extracellular space]

4. L arganine reversible transport via proton symport
   L-Arginine [extracellular space] + H+ [extracellular space] -> L-Arginine [cytosol] + H+ [cytosol]
   Genes: NODE_3_length_535784_cov_66_947266_46
   MetaNetX MNXR95953

5. D-aspartate transport, extracellular
   D-Aspartate [cytosol] <-> D-Aspartate [extracellular space]
   MetaNetX MNXR96081

6. Biotin uptake
   Biotin [extracellular space] + H+ [extracellular space] -> Biotin [cytosol] + H+ [cytosol]
   Genes: NODE_3_length_535784_cov_66_947266_49
   MetaNetX MNXR96334

7. Benzoate transport (diffusion)
   Benzoate [extracellular space] <-> Benzoate [cytosol]
   Genes: none (spontaneous)
   Rhea 32811, 32812; MetaNetX MNXR96370

8. CO2 transporter via diffusion
   CO2 [extracellular space] <-> CO2 [cytosol]
   Genes: none (spontaneous)
   MetaNetX MNXR96810

9. Deoxyribose transport via ABC system
   ATP [cytosol] + Deoxyribose [extracellular space] + H2O [cytosol] -> ADP [cytosol] + Deoxyribose [cytosol] + H+ [cytosol] + Phosphate [cytosol]
   Genes: NODE_4_length_341324_cov_61_954277_206 and NODE_8_length_245290_cov_68_126914_2 and NODE_8_length_245290_cov_68_126914_7
   MetaNetX MNXR97782

10. Glycerol transport via channel
   Glycerol [cytosol] <-> Glycerol [extracellular space]
   Genes: NODE_6_length_251609_cov_64_146280_13
   Rhea 29675, 29676; MetaNetX MNXR100343

11. H2O transport via diffusion
   H2O [extracellular space] <-> H2O [cytosol]
   Genes: none (spontaneous)
   Rhea 29667, 29668; MetaNetX MNXR98641

12. Potassium reversible transport  via proton symport
   H+ [extracellular space] + Potassium [extracellular space] -> H+ [cytosol] + Potassium [cytosol]
   Genes: NODE_5_length_259287_cov_66_290483_28
   Rhea 28490, 28491; MetaNetX MNXR100951

13. Maltotetraose transport via ABC system, EC 3.6.3
   ATP [cytosol] + H2O [cytosol] + Maltotetraose [extracellular space] -> ADP [cytosol] + H+ [cytosol] + Maltotetraose [cytosol] + Phosphate [cytosol]
   Genes: NODE_7_length_249673_cov_62_554416_225 and NODE_7_length_249673_cov_62_554416_227
   MetaNetX MNXR101360

14. Sodium proton antiporter  HNA is 11
   H+ [extracellular space] + Sodium [cytosol] -> H+ [cytosol] + Sodium [extracellular space]
   Genes: NODE_11_length_168147_cov_53_234444_157 or NODE_6_length_251609_cov_64_146280_83 or NODE_7_length_249673_cov_62_554416_144 or NODE_7_length_249673_cov_62_554416_145 or NODE_7_length_249673_cov_62_554416_147 or NODE_7_length_249673_cov_62_554416_148 or NODE_7_length_249673_cov_62_554416_149
   Rhea 29419, 29420; MetaNetX MNXR101803

15. NO transport (diffusion)
   Nitric oxide [extracellular space] <-> Nitric oxide [cytosol]
   MetaNetX MNXR101998

16. Heme transport
   Protoheme [extracellular space] <-> Protoheme [cytosol]
   MetaNetX MNXR102625

17. Spermidine transport in via proton antiport
   H+ [extracellular space] + Spermidine [cytosol] -> H+ [cytosol] + Spermidine [extracellular space]
   Genes: NODE_10_length_208034_cov_60_410974_176
   Rhea 28735, 28736; MetaNetX MNXR104497